Path2Models BMID000000140424: Phenylalanine, tyrosine and tryptophan biosynthesis
Organism: Synechococcus sp. (strain JA-2-3B'a(2-13))
29 reactions and 19 genes.
The model assigns no subsystems; reactions are grouped by the KEGG pathway of their KEGG reaction, so a group may be only a fragment of its pathway. Arrows are two-way because the pipeline did not curate directions.

- H2O + D-glyceraldehyde 3-phosphate + L-tryptophan zwitterion ⇌ L-serine + (1S,2R)-1-C-(indol-3-yl)glycerol 3-phosphate(2-) in the intracellular. L-serine hydro-lyase [adding 1-C-(indol-3-yl)glycerol 3-phosphate; L-tryptophan and glyceraldehyde-3-phosphate-forming] (EC 4.2.1.20), encoded by CYB_0937 or CYB_1508.
- indole + D-glyceraldehyde 3-phosphate ⇌ (1S,2R)-1-C-(indol-3-yl)glycerol 3-phosphate(2-) in the intracellular. (1S,2R)-1-C-(indol-3-yl)glycerol 3-phosphate D-glyceraldehyde-3-phosphate-lyase (EC 4.1.2.8, 4.2.1.20), encoded by CYB_0937.
- H(+) + 1-(2-carboxylatophenylamino)-1-deoxy-D-ribulose 5-phosphate(3-) ⇌ CO(2) + H2O + (1S,2R)-1-C-(indol-3-yl)glycerol 3-phosphate(2-) in the intracellular. 1-(2-Carboxyphenylamino)-1-deoxy-D-ribulose-5-phosphate carboxy-lyase(cyclizing) (EC 4.1.1.48), encoded by CYB_2343.
- H(+) + prephenate ⇌ CO(2) + H2O + keto-phenylpyruvate in the intracellular. prephenate hydro-lyase (decarboxylating; phenylpyruvate-forming) (EC 1.3.1.12, 4.2.1.51, 4.2.1.91), encoded by CYB_0653.
- H(+) + L-arogenate(1-) ⇌ CO(2) + H2O + L-phenylalanine in the intracellular. L-arogenate hydro-lyase (decarboxylating; L-phenylalanine-forming) (EC 4.2.1.51, 4.2.1.91), encoded by CYB_0653.
- CO(2) + NADPH + L-tyrosine zwitterion ⇌ NADP(+) + L-arogenate(1-) in the intracellular. L-arogenate:NADP+ oxidoreductase (EC 1.3.1.43, 1.3.1.78, 1.3.1.79), encoded by CYB_0624.
- NADH(2-) + CO(2) + L-tyrosine zwitterion ⇌ L-arogenate(1-) + NAD(+) in the intracellular. L-arogenate:NAD+ oxidoreductase (EC 1.3.1.43, 1.3.1.79), encoded by CYB_0624.
- H2O + NAD(+) + L-phenylalanine ⇌ H(+) + NADH(2-) + NH4(+) + keto-phenylpyruvate in the intracellular. L-phenylalanine:NAD+ oxidoreductase (deaminating) (EC 1.4.1.20, 1.4.1.9), encoded by CYB_0260 or CYB_1878.
- H(+) + NADH(2-) + 3-Dehydroshikimate ⇌ shikimate + NAD(+) in the intracellular. shikimate:NAD+ 3-oxidoreductase (EC 1.1.1.-, 1.1.1.25, 1.1.1.282), encoded by CYB_1006.
- H(+) + 3-phosphoshikimate + ADP ⇌ ATP + shikimate in the intracellular. ATP:shikimate 3-phosphotransferase (EC 2.7.1.71), encoded by CYB_1737.
- H(+) + NADPH + 3-Dehydroshikimate ⇌ NADP(+) + shikimate in the intracellular. Shikimate:NADP+ 3-oxidoreductase (EC 1.1.1.25, 1.1.1.282), encoded by CYB_1006.
- 3-Dehydroshikimate + pyrroloquinoline quinol(3-) ⇌ pyrroloquinoline quinone + shikimate in the intracellular. Shikimate:pyrroloquinoline-quinone 3-oxidoreductase (EC 1.1.5.8, 1.1.99.25), encoded by CYB_1006.
- H(+) + anthranilate + H2O + pyruvate ⇌ NH4(+) + chorismate(2-) in the intracellular. chorismate pyruvate-lyase (amino-accepting; anthranilate-forming) (EC 4.1.3.27), encoded by CYB_0535 or CYB_2417.
- chorismate(2-) + phosphate ⇌ 5-O-(1-carboxylatovinyl)-3-phosphonatoshikimate in the intracellular. 5-O-(1-Carboxyvinyl)-3-phosphoshikimate phosphate-lyase (chorismate-forming) (EC 4.2.3.5), encoded by CYB_1511.
- 3-phosphoshikimate + phosphoenolpyruvate ⇌ 5-O-(1-carboxylatovinyl)-3-phosphonatoshikimate + phosphate in the intracellular. Phosphoenolpyruvate:3-phosphoshikimate 5-O-(1-carboxyvinyl)-transferase (EC 2.5.1.19), encoded by CYB_1326.
- H(+) + anthranilate + pyruvate + L-glutamate ⇌ chorismate(2-) + L-glutamine zwitterion in the intracellular. Chorismate pyruvate-lyase (amino-accepting) (EC 4.1.3.27), encoded by CYB_0535 or CYB_2417.
- chorismate(2-) ⇌ prephenate in the intracellular. Chorismate pyruvatemutase (EC 5.4.99.5), encoded by CYB_1839.
- H2O + dioxygen + L-phenylalanine ⇌ NH4(+) + keto-phenylpyruvate + hydrogen peroxide in the intracellular. L-Phenylalanine:oxygen oxidoreductase (deaminating) (EC 1.4.3.2), encoded by CYB_0260 or CYB_1878.
- H(+) + H2O + dioxygen + L-tyrosine zwitterion ⇌ H(+) + NH4(+) + 3-(4-hydroxyphenyl)pyruvate + hydrogen peroxide in the intracellular. L-Tyrosine:oxygen oxidoreductase (deaminating) (EC 1.4.3.2), encoded by CYB_0260 or CYB_1878.
- 2-oxoglutarate + L-tyrosine zwitterion ⇌ 3-(4-hydroxyphenyl)pyruvate + L-glutamate in the intracellular. L-tyrosine:2-oxoglutarate aminotransferase (EC 2.6.1.1, 2.6.1.5, 2.6.1.57, 2.6.1.9), encoded by CYB_1878 or CYB_0260.
- pyruvate + L-tyrosine zwitterion ⇌ 3-(4-hydroxyphenyl)pyruvate + L-alanine zwitterion in the intracellular. L-tyrosine:pyruvate aminotransferase (EC 2.6.1.58), encoded by CYB_0260 or CYB_1878.
- pyruvate + L-phenylalanine ⇌ keto-phenylpyruvate + L-alanine zwitterion in the intracellular. L-phenylalanine:pyruvate aminotransferase (EC 2.6.1.58), encoded by CYB_0260 or CYB_1878.
- 2-oxoglutarate + L-phenylalanine ⇌ keto-phenylpyruvate + L-glutamate in the intracellular. L-Phenylalanine:2-oxoglutarate aminotransferase (EC 2.6.1.1, 2.6.1.24, 2.6.1.42, 2.6.1.5, 2.6.1.57, 2.6.1.58, 2.6.1.60, 2.6.1.7, 2.6.1.9), encoded by CYB_0260 or CYB_1878.
- H2O + L-tryptophan zwitterion ⇌ indole + L-serine in the intracellular. L-serine hydro-lyase (adding indole; L-tryptophan-forming) (EC 4.2.1.122, 4.2.1.20), encoded by CYB_1508 or CYB_0937.
- H2O + D-erythrose 4-phosphate(2-) + phosphoenolpyruvate ⇌ 7-phospho-2-dehydro-3-deoxy-D-arabino-heptonate + phosphate in the intracellular. Phosphoenolpyruvate:D-erythrose-4-phosphate C-(1-carboxyvinyl)transferase (phosphate hydrolysing, 2-carboxy-2-oxoethyl-forming) (EC 2.5.1.54, 4.1.2.15), encoded by CYB_1407.
- (-)-3-dehydroquinate + phosphate ⇌ 7-phospho-2-dehydro-3-deoxy-D-arabino-heptonate in the intracellular. 2-Dehydro-3-deoxy-D-arabino-heptonate 7-phosphate phosphate-lyase (cyclyzing) (EC 4.2.3.4, 4.6.1.3), encoded by CYB_1570.
- anthranilate + 5-phosphoribosyl diphosphate ⇌ diphosphate(3-) + N-(5-phosphonato-beta-D-ribosyl)anthranilate in the intracellular. N-(5-Phospho-D-ribosyl)anthranilate:pyrophosphate phosphoribosyl-transferase (EC 2.4.2.18), encoded by CYB_0050.
- N-(5-phosphonato-beta-D-ribosyl)anthranilate ⇌ 1-(2-carboxylatophenylamino)-1-deoxy-D-ribulose 5-phosphate(3-) in the intracellular. N-(5-Phospho-beta-D-ribosyl)anthranilate ketol-isomerase (EC 5.3.1.24), encoded by CYB_0194.
- H2O + 3-Dehydroshikimate ⇌ (-)-3-dehydroquinate in the intracellular. 3-Dehydroquinate hydro-lyase (EC 4.2.1.10), encoded by CYB_2912.

Genes: CYB_0937, CYB_1508, CYB_1878, CYB_0260, CYB_1407, CYB_1511, CYB_2343, CYB_0194, CYB_0050, CYB_0535, CYB_2417, CYB_1839, CYB_0653, CYB_1326, CYB_1737, CYB_1006, CYB_2912, CYB_1570, CYB_0624